AGORA2 Escherichia coli O104 H4 str GOS1: Glyoxylate and dicarboxylate metabolism
Organism: Escherichia coli O104 H4 str GOS1
20 reactions and 41 genes.

1. 2-Hydroxy-3-oxoadipate glyoxylate-lyase (carboxylating)
   2-Hydroxy-3-oxoadipate + CO2 <-> 2-Oxoglutarate + glyoxylate + H+  (cytosol)
   Genes: IQ3_RS0106815

2. glyoxalate carboligase, EC 4.1.1.47
   2 glyoxylate + H+ -> 2-Hydroxy-3-oxopropanoate + CO2  (cytosol)
   Genes: WP_001096878.1 or IQ3_RS0117775

3. hydroxypyruvate isomerase, EC 5.3.1.22
   3-hydroxypyruvate <-> 2-Hydroxy-3-oxopropanoate  (cytosol)
   Genes: IQ3_RS0117770 or IQ3_RS0122615 or WP_000943556.1

4. tartronate semialdehyde reductase irreversible
   2-Hydroxy-3-oxopropanoate + H+ + NADH -> D-glycerate + NAD+  (cytosol)
   Genes: (WP_001303675.1 or WP_000765839.1 or IQ3_RS0117765 or IQ3_RS0119615) or (IQ3_RS0117765 or WP_000765839.1 or IQ3_RS0119615 or WP_001303675.1)

5. Glycerate Kinase, EC 2.7.1.165, 2.7.1.31
   ATP + D-glycerate -> D-Glycerate 2-phosphate + ADP + H+  (cytosol)
   Genes: WP_000789751.1 or IQ3_RS0103155 or IQ3_RS0110040

6. tartronate semialdehyde reductase, NADP, EC 1.1.1.60
   2-Hydroxy-3-oxopropanoate + H+ + NADPH <-> D-glycerate + NADP+  (cytosol)
   Genes: (WP_001303675.1 or IQ3_RS0119615 or IQ3_RS0117765 or WP_000765839.1) or (IQ3_RS0119615 or WP_000765839.1 or IQ3_RS0117765 or WP_001303675.1)

7. Glyoxylate Oxidase
   glyoxylate + H2O + NAD+ -> 2 H+ + NADH + oxalate(2-)  (cytosol)
   Genes: WP_000115944.1 or WP_000183978.1 or WP_000153502.1 or WP_001075711.1

8. Glyoxylate synthase, reversible, EC 2.3.3.9
   CoA + H+ + L-malate <-> Acetyl-CoA + glyoxylate + H2O  (cytosol)
   Genes: 1038927.4.4662_44.peg or 1038927.4.658_45.peg

9. Formate Dehydrogenase, EC 1.2.1.2
   Formate + NAD+ -> CO2 + NADH  (cytosol)
   Genes: IQ3_RS0105945 or (IQ3_RS0105935 or IQ3_RS0105930) or IQ3_RS0105940 or IQ3_RS0124330 or (IQ3_RS0112235 or IQ3_RS0112230) or IQ3_RS0112245 or IQ3_RS0112240 or IQ3_RS0112225

10. Glycolaldehyde dehydrogenase, EC 1.2.1.21
   glycolaldehyde + H2O + NAD+ <-> glycolate + 2 H+ + NADH  (cytosol)
   Genes: IQ3_RS0115020

11. Glycolate oxidase, EC 1.1.3.15
   glycolate + O2 -> glyoxylate + Hydrogen peroxide  (cytosol)
   Genes: WP_000026117.1 or (IQ3_RS0103390 and unknown gene)

12. Glycolate oxidase, EC 1.1.3.15
   glycolate + Ubiquinone-8 -> glyoxylate + Ubiquinol-8  (cytosol)
   Genes: IQ3_RS0103385 and IQ3_RS0103390 and IQ3_RS0103380

13. Glycolate oxidase, EC 1.1.3.15
   glycolate + Menaquinone 8 -> glyoxylate + Menaquinol 8  (cytosol)
   Genes: IQ3_RS0103385 and IQ3_RS0103390 and IQ3_RS0103380

14. Glycolate oxidase, EC 1.1.3.15
   2-Demethylmenaquinone 8 + glycolate -> 2-Demethylmenaquinol 8 + glyoxylate  (cytosol)
   Genes: IQ3_RS0103380 and IQ3_RS0103390 and IQ3_RS0103385

15. lacaldehyde reductase (S-propane-1,2-diol forming), EC 1.1.1.77
   H+ + (S)-lactaldehyde + NADH <-> (S)-propane-1,2-diol + NAD+  (cytosol)
   Genes: (IQ3_RS0113600 or WP_000013588.1) or (IQ3_RS0113600 or WP_000013588.1)

16. Phosphoglycolate Phosphatase, EC 3.1.3.18
   2-phosphonatoglycolate(3-) + H2O -> glycolate + phosphate  (cytosol)
   Genes: WP_000032688.1 or IQ3_RS0121440

17. (R,R)-tartrate carboxy-lyase (D-glycerate-forming), irreversible
   H+ + L-tartrate -> CO2 + D-glycerate  (cytosol)
   Genes: IQ3_RS0126025 and IQ3_RS0126025

18. L(+)-tartrate dehydratase, EC 4.2.1.32
   L-tartrate -> H2O + Oxaloacetate  (cytosol)
   Genes: IQ3_RS0109405 or IQ3_RS0109410

19. tartrate dehydrogenase, EC 1.1.1.93
   NAD+ + L-tartrate <-> H+ + NADH + Oxaloglycolate  (cytosol)
   Genes: (IQ3_RS0126025 and IQ3_RS0126025) or IQ3_RS0126025

20. meso-Tartaric acid:NAD+ oxidoreductase, EC 1.1.1.93
   NAD+ + meso-Tartrate <-> H+ + NADH + Oxaloglycolate  (cytosol)
   Genes: (IQ3_RS0126025 and IQ3_RS0126025) or IQ3_RS0126025